Pentose Phosphate Pathway in an organism or community that the file does not name
Subsystem of iECS88_1305 (pascalaldo/bigg_models_data), a genome-scale metabolic model of an organism or community that the file does not name. It holds 12 reactions and 14 genes.

- D-Glucose 6-phosphate + NADP+ <-> 6-phospho-D-glucono-1,5-lactone + NADPH + H+ in the cytosol. glucose 6-phosphate dehydrogenase (EC 1.1.1.363, 1.1.1.49), encoded by ECS88_1909.
- 6-phospho-D-glucono-1,5-lactone + H2O -> 6-Phospho-D-gluconate + H+ in the cytosol. 6-phosphogluconolactonase (EC 3.1.1.31), encoded by ECS88_0783.
- 6-Phospho-D-gluconate -> 2-Dehydro-3-deoxy-D-gluconate 6-phosphate + H2O in the cytosol. 6-phosphogluconate dehydratase (EC 4.2.1.12), encoded by ECS88_1907.
- 2-Dehydro-3-deoxy-D-gluconate 6-phosphate -> Pyruvate + Glyceraldehyde 3-phosphate in the cytosol. 2-dehydro-3-deoxy-phosphogluconate aldolase (EC 4.1.2.14, 4.1.2.55), encoded by ECS88_1906.
- Glyceraldehyde 3-phosphate + Sedoheptulose 7-phosphate <-> D-Fructose 6-phosphate + D-Erythrose 4-phosphate in the cytosol. transaldolase (EC 2.2.1.2), encoded by ECS88_2643 or ECS88_0009.
- Sedoheptulose 1,7-bisphosphate <-> D-Erythrose 4-phosphate + Dihydroxyacetone phosphate in the cytosol. Sedoheptulose 1,7-bisphosphate D-glyceraldehyde-3-phosphate-lyase (EC 4.1.2, 4.1.2.13), encoded by ECS88_3201.
- D-Xylulose 5-phosphate + D-Erythrose 4-phosphate <-> D-Fructose 6-phosphate + Glyceraldehyde 3-phosphate in the cytosol. transketolase (EC 2.2.1.1), encoded by ECS88_2644.
- alpha-D-Ribose 5-phosphate + D-Xylulose 5-phosphate <-> Glyceraldehyde 3-phosphate + Sedoheptulose 7-phosphate in the cytosol. transketolase (EC 2.2.1.1), encoded by ECS88_2644.
- ATP + Sedoheptulose 7-phosphate -> ADP + Sedoheptulose 1,7-bisphosphate + H+ in the cytosol. phosphofructokinase (s7p) (EC 2.7.1, 2.7.1.11), encoded by ECS88_4366.
- 6-Phospho-D-gluconate + NADP+ -> CO2 + NADPH + D-Ribulose 5-phosphate in the cytosol. phosphogluconate dehydrogenase (EC 1.1.1.351, 1.1.1.44), encoded by ECS88_2128.
- D-Ribulose 5-phosphate <-> D-Xylulose 5-phosphate in the cytosol. ribulose 5-phosphate 3-epimerase (EC 5.1.3.1), encoded by ECS88_4912 or ECS88_3771.
- alpha-D-Ribose 5-phosphate <-> D-Ribulose 5-phosphate in the cytosol. ribose-5-phosphate isomerase (EC 5.3.1.6), encoded by ECS88_3193 or ECS88_4591.

Genes: ECS88_1906, ECS88_1907, ECS88_3201, ECS88_1909, ECS88_2128, ECS88_4366, ECS88_0783, ECS88_4912, ECS88_3771, ECS88_3193, ECS88_4591, ECS88_2643, ECS88_0009, ECS88_2644